RNA polymerase - Amycolatopsis sp. AA4
KEGG pathway amyc03020
Organism: Amycolatopsis sp. AA4 (Prokaryotes > Bacteria > Actinomycetota > Amycolatopsis)
The steps and any description are KEGG's general ones. This genome's genes are matched to them by orthology.
Class: Genetic Information Processing > Transcription

## Genes
* CU254_01820: DNA-directed RNA polymerase subunit beta [K03043; EC 2.7.7.6]
* CU254_01825: DNA-directed RNA polymerase subunit beta' [K03046; EC 2.7.7.6]
* CU254_02095: DNA-directed RNA polymerase subunit alpha [K03040; EC 2.7.7.6]
* CU254_11515: DNA-directed RNA polymerase subunit omega [K03060; EC 2.7.7.6]
